One subsystem of 155615.5 (emmamglass/PATHGENN), a genome-scale metabolic model of Fusobacterium nucleatum: 14 reactions and 9 genes.
The model file names no subsystems; reactions are grouped by the subsystem or pathway that their identifiers have in BiGG, VMH, KEGG or MetaCyc, so a group may be only a fragment of its pathway.
Gene identifiers with a prefix, such as saa:SAUSA300_1360, appear to be sequence matches in KEGG and can belong to other species.

1. R08774, EC 2.1.1.201
   2-Polyprenyl-6-methoxy-1,4-benzoquinone + S-Adenosyl-L-methionine <-> 2-Polyprenyl-3-methyl-6-methoxy-1,4-benzoquinone + S-Adenosyl-homocysteine + H+  (cytosol)
   Genes: saa:SAUSA300_1360 or fnc:HMPREF0946_01225

2. S-Adenosyl-L-Methione:Demethylmenaquinone Methyltransferase, EC 2.1.1.163
   2dmmq7 + S-Adenosyl-L-methionine <-> S-Adenosyl-homocysteine + H+ + mql7  (cytosol)
   Genes: saa:SAUSA300_1360 or fnc:HMPREF0946_01225

3. S-adenosyl-L-methione:demethylmenaquinol methyltransferase, EC 2.1.1.163
   Demethylmenaquinol + S-Adenosyl-L-methionine <-> S-Adenosyl-homocysteine + H+ + Menaquinol  (cytosol)
   Genes: saa:SAUSA300_1360 or fnc:HMPREF0946_01225

4. R05614, EC 2.1.1.64
   2-Octaprenyl-3-methyl-5-hydroxy-6-methoxy-1,4-benzoquinone + S-Adenosyl-L-methionine <-> Ubiquinone-8 + S-Adenosyl-homocysteine + 3 H+  (cytosol)
   Genes: abao:BEQ56_10890

5. S-Adenosyl-L-Methionine:3-(All-Trans-Octaprenyl)Benzene-1,2-Diol 2-O-Methyltransferase, EC 2.1.1.222
   2-Octaprenyl-6-hydroxyphenol + S-Adenosyl-L-methionine <-> 2-Octaprenyl-6-methoxyphenol + S-Adenosyl-homocysteine + H+  (cytosol)
   Genes: abao:BEQ56_10890

6. S-Adenosyl-L-Methionine:3-Polyprenylcatechol 1-O-Methyltransferase;, EC 2.1.1.-, 2.1.1.222
   3-Polyprenylcatechol + S-Adenosyl-L-methionine <-> 2-Polyprenyl-6-methoxyphenol + S-Adenosyl-homocysteine + H+  (cytosol)
   Genes: abao:BEQ56_10890

7. R08781, EC 2.1.1.114, 2.1.1.64
   2-Polyprenyl-3-methyl-5-hydroxy-6-methoxy-1,4-benzoquinone + S-Adenosyl-L-methionine <-> S-Adenosyl-homocysteine + Q  (cytosol)
   Genes: abao:BEQ56_10890

8. Nadh:Menaquinone Oxidoreductase, EC 1.6.5.2
   mql7 + NADH + H+ <-> Menaquinol + NAD  (cytosol)
   Genes: cvi:CV_0290 or mtp:Mthe_1261

9. rxn03397_c, EC 2.1.1.201
   2-Octaprenyl-6-methoxy-1,4-benzoquinone + S-Adenosyl-L-methionine -> 2-Octaprenyl-3-methyl-6-methoxy-1,4-benzoquinone + S-Adenosyl-homocysteine + H+  (cytosol)
   Genes: saa:SAUSA300_1360 or fnc:HMPREF0946_01225

10. Tyrosine Transaminase, EC 2.6.1.1, 2.6.1.5, 2.6.1.57
   L-Tyrosine + 2-Oxoglutarate <-> p-hydroxyphenylpyruvate + L-Glutamate  (cytosol)
   Genes: fnt:HMPREF0405_00639 or fnc:HMPREF0946_00904

11. RXN-2562, EC 2.1.1.95
   delta-Tocopherol + S-Adenosyl-L-methionine -> beta-Tocopherol + S-Adenosyl-homocysteine + H+  (cytosol)
   Genes: lbo:LBWT_42280

12. S-adenosyl-L-methionine:gamma-tocopherol 5-O-methyltransferase, EC 2.1.1.95
   gamma-Tocopherol + S-Adenosyl-L-methionine -> Vitamin E + S-Adenosyl-homocysteine + H+  (cytosol)
   Genes: lbo:LBWT_42280

13. rxn04673, EC 2.5.1.-
   1-4-Dihydroxy-2-naphthoate + Phytyl diphosphate -> Demethylphylloquinone + CO2 + PPi + 2 H+  (cytosol)
   Genes: fnt:HMPREF0405_00174

14. rxn04674, EC 2.1.1.163
   Demethylphylloquinone + S-Adenosyl-L-methionine -> Vitamin K1 + S-Adenosyl-homocysteine + H+  (cytosol)
   Genes: saa:SAUSA300_1360 or fnc:HMPREF0946_01225

Genes: cvi:CV_0290, mtp:Mthe_1261, saa:SAUSA300_1360, fnc:HMPREF0946_01225, abao:BEQ56_10890, fnt:HMPREF0405_00639, fnc:HMPREF0946_00904, lbo:LBWT_42280, fnt:HMPREF0405_00174

Subsystem: Ubiquinone and other terpenoid-quinone biosynthesis